Cardiolipin Biosynthesis CL(15:0/i-17:0/18:2(9Z,11Z)/20:0) (SMP0223174)

Organism: Homo sapiens
Category: Metabolite Pathway / Metabolic

Summary:
Cardiolipin (CL) is an important component of the inner mitochondrial membrane where it constitutes about 20% of the total lipid composition. It is essential for the optimal function of numerous enzymes that are involved in mitochondrial energy metabolism (Wikipedia). Cardiolipin biosynthesis occurs mainly in the mitochondria, but there also exists an alternative synthesis route for CDP-diacylglycerol that takes place in the endoplasmic reticulum. This second route may supplement this pathway. All membrane-localized enzymes are coloured dark green in the image. First, dihydroxyacetone phosphate (or glycerone phosphate) from glycolysis is used by the cytosolic enzyme glycerol-3-phosphate dehydrogenase [NAD(+)] to synthesize sn-glycerol 3-phosphate. Second, the mitochondrial outer membrane enzyme glycerol-3-phosphate acyltransferase esterifies an acyl-group to the sn-1 position of sn-glycerol 3-phosphate to form 1-acyl-sn-glycerol 3-phosphate (lysophosphatidic acid or LPA). Third, the enzyme 1-acyl-sn-glycerol-3-phosphate acyltransferase converts LPA into phosphatidic acid (PA or 1,2-diacyl-sn-glycerol 3-phosphate) by esterifying an acyl-group to the sn-2 position of the glycerol backbone. PA is then transferred to the inner mitochondrial membrane to continue cardiolipin synthesis. Fourth, magnesium-dependent phosphatidate cytidylyltransferase catalyzes the conversion of PA into CDP-diacylglycerol. Fifth, CDP-diacylglycerol--glycerol-3-phosphate 3-phosphatidyltransferase synthesizes phosphatidylglycerophosphate (PGP). Sixth, phosphatidylglycerophosphatase and protein-tyrosine phosphatase dephosphorylates PGP to form phosphatidylglycerol (PG). Last, cardiolipin synthase catalyzes the synthesis of cardiolipin by transferring a phosphatidyl group from a second CDP-diacylglycerol to PG. It requires a divalent metal cation cofactor.

Reactions among these elements:
1. Dihydroxyacetone phosphate + NADH => Glycerol 3-phosphate + NAD; catalyst: Glycerol-3-phosphate dehydrogenase [NAD(+)], cytoplasmic (GPD1)
2. CDP-DG(15:0/15:0) + Glycerol 3-phosphate => PGP(15:0/15:0) + Cytidine monophosphate; catalyst: CDP-diacylglycerol--glycerol-3-phosphate 3-phosphatidyltransferase, mitochondrial

Proteins:
Glycerol-3-phosphate dehydrogenase [NAD(+)], cytoplasmic (GPD1, P21695); 1-Acyl-sn-glycerol-3-phosphate acyltransferase epsilon (AGPAT5, Q9NUQ2); Phosphatidate cytidylyltransferase 2 (CDS2, O95674); CDP-diacylglycerol--glycerol-3-phosphate 3-phosphatidyltransferase, mitochondrial (PGS1, Q32NB8); Phosphatidylglycerophosphatase and protein-tyrosine phosphatase 1 (PTPMT1, Q8WUK0); Cardiolipin synthase (CRLS1, Q9UJA2); Glycerol-3-phosphate acyltransferase

Genes in the diagram:
GPAM

Metabolites:
CDP-DG(15:0/15:0); Coenzyme A; Cytidine monophosphate; Cytidine triphosphate; Dihydroxyacetone phosphate; Glycerol 3-phosphate; Hydrogen Ion; LysoPA(15:0/0:0); NAD; NADH; Oleoyl-CoA; PA(15:0/15:0); PG(16:0/16:0); PGP(15:0/15:0); Phosphate; Pyrophosphate; Tetradecanoyl-CoA ; Water

References:
PMID 16678169, PMID 21173190, PMID 22409430, PMID 18238778, PMID 16460752, PMID 24549054, PMID 7772607, PMID 14702039, PMID 17974005